One subsystem of Clostridium_acetobutylicum_ATCC_824_SEED_model (MartinsMednis/ModeRator), a genome-scale metabolic model of Clostridium acetobutylicum ATCC 824: 4 reactions and 6 genes.
The model file names no subsystems; reactions are grouped by the subsystem or pathway that their identifiers have in BiGG, VMH, KEGG or MetaCyc, so a group may be only a fragment of its pathway.

1. rxn03644, EC 5.-.-.-
   D-arabino-6-Phospho-hex-3-ulose <-> D-fructose-6-phosphate  (cytosol)
   Genes: peg.566

2. ATP:D-fructose-6-phosphate 1-phosphotransferase, EC 2.7.1.11
   ATP + D-fructose-6-phosphate <-> ADP + D-fructose-1,6-bisphosphate  (cytosol)
   Genes: peg.686

3. D-Fructose-1,6-bisphosphate 1-phosphohydrolase, EC 3.1.3.11
   H2O + D-fructose-1,6-bisphosphate -> Phosphate + H+ + D-fructose-6-phosphate  (cytosol)
   Genes: (peg.1251) or (peg.1728)

4. D-Fructose-1,6-bisphosphate D-glyceraldehyde-3-phosphate-lyase, EC 4.1.2.13
   D-fructose-1,6-bisphosphate <-> Glycerone-phosphate + Glyceraldehyde3-phosphate  (cytosol)
   Genes: (peg.63) or (peg.992)

Subsystem: Methane metabolism